A KEGG organism pathway
Organism: Bordetella genomosp. 13 (Prokaryotes > Bacteria > Betaproteobacteria > Bordetella)
The steps and any description are KEGG's general ones. This genome's genes are matched to them by orthology.
Only part of this genome's gene assignments is listed here.

## Interactions and regulation (reference wiring, genes placed by orthology)
CAL15_23665 [fhaB] is linked to Glycolipid (relation type not given).

## Genes
CAL15_21505: hypothetical protein [K12340]
CAL15_23665: hypothetical protein [K15125]

The pathway described above: Pertussis - Bordetella genomosp. 13
KEGG pathway bgm05133
Class: Human Diseases > Infectious disease: bacterial
